One subsystem of CA2 (SystemsBioinformatics/pub-data), a genome-scale metabolic model of Lactiplantibacillus plantarum WCFS1: 8 reactions and 11 genes.
The model file names no subsystems; reactions are grouped by the subsystem or pathway that their identifiers have in BiGG, VMH, KEGG or MetaCyc, so a group may be only a fragment of its pathway.

- L-Alanine <=> D-Alanine in the cytosol. Alanine racemase (EC 5.1.1.1), encoded by lp_0523. BioCyc: META:ALARACECAT-RXN
BioPath Reaction: RXN01498
MetaNetX (MNX) Equation: MNXR626
KEGG Reaction: R00401
RHEA: 20249;20250;20251;20252
UniPathway Reaction: UCR00401;UER00497
- H2O + FAD + D-Alanine => Ammonium + Pyruvate + FADH2 in the cytosol. D-Amino acid dehydrogenase (EC 1.4.99.1), encoded by lp_1776. MetaNetX (MNX) Equation: MNXR82105
- 2-Oxoglutarate + L-Alanine <=> L-Glutamate + Pyruvate in the cytosol. L-alanine transaminase (EC 2.6.1.2), encoded by lp_2683. BioCyc: META:ALANINE-AMINOTRANSFERASE-RXN;META:RXN-13698
MetaNetX (MNX) Equation: MNXR32635
KEGG Reaction: R00258
RHEA: 19453;19454;19455;19456
UniPathway Reaction: UCR00258;UER00586
- 2-Oxoglutarate + L-Aspartate <=> L-Glutamate + Oxaloacetate in the cytosol. Aspartate transaminase (EC 2.6.1.1), encoded by lp_0710 or lp_1410 or lp_1739. BioCyc: META:ASPAMINOTRANS-RXN;META:RXN-13697
MetaNetX (MNX) Equation: MNXR32641
KEGG Reaction: R00355
RHEA: 21824;21825;21826;21827
UniPathway Reaction: UCR00355;UER01024
- H2O + L-Asparagine => Ammonium + L-Aspartate in the cytosol. L-asparaginase (EC 3.5.1.38), encoded by lp_2738. MetaNetX (MNX) Equation: MNXR81754
- ATP + H2O + L-Aspartate + L-Glutamine => L-Glutamate + H+ + AMP + Diphosphate + L-Asparagine in the cytosol. Asparagine synthase (glutamine-hydrolysing) (EC 6.3.5.4), encoded by lp_0980 or lp_2723. BioCyc: META:ASNSYNB-RXN
MetaNetX (MNX) Equation: MNXR33036
KEGG Reaction: R00578
RHEA: 12228;12229;12230;12231
UniPathway Reaction: UCR00578;UER00195
- ATP + Ammonium + L-Aspartate => H+ + AMP + Diphosphate + L-Asparagine in the cytosol. Asparagine synthetase (EC 6.3.1.1), encoded by lp_0957. MetaNetX (MNX) Equation: MNXR81756
- L-Aspartate => Ammonium + Fumarate in the cytosol. L-aspartase (EC 4.3.1.1), encoded by lp_2830. MetaNetX (MNX) Equation: MNXR81771

Subsystem: Alanine and Aspartate Metabolism